Galactose metabolism in Escherichia coli p0305293 5
Subsystem of AGORA2 Escherichia coli p0305293 5, a genome-scale metabolic model of Escherichia coli p0305293 5, version 2.01. It holds 11 reactions and 11 genes.

1. galactonate dehydratase (GALCTND), EC 4.2.1.6
   D-Galactonate => 2-Dehydro-3-deoxy-D-galactonate + H2O  (cytosol)
   Genes: ECP03052935_RS22375
   MetaNetX MNXR2500

2. 2-dehydro-3-deoxygalactonokinase (DDGALK), EC 2.7.1.58
   2-Dehydro-3-deoxy-D-galactonate + ATP => 2-Dehydro-3-deoxy-D-galactonate 6-phosphate + ADP + H+  (cytosol)
   Genes: ECP03052935_RS22385
   MetaNetX MNXR33792

3. 2-dehydro-3-deoxy-6-phosphogalactonate aldolase (DDPGALA), EC 4.1.2.21
   2-Dehydro-3-deoxy-D-galactonate 6-phosphate <=> Glyceraldehyde 3-phosphate + Pyruvate  (cytosol)
   Genes: ECP03052935_RS22380
   MetaNetX MNXR55208

4. Tagatose-bisphosphate aldolase (TGBPA), EC 4.1.2.40
   D-Tagatose 1,6-biphosphate <=> Dihydroxyacetone phosphate + Glyceraldehyde 3-phosphate  (cytosol)
   Genes: ECP03052935_RS19885
   MetaNetX MNXR51075

5. Galactitol-1-phosphate dehydrogenase (GLTPD), EC 1.1.1.251
   Galactitol 1-phosphate + NAD+ <=> H+ + NADH + D-Tagatose 6-phosphate  (cytosol)
   Genes: ECP03052935_RS14070
   MetaNetX MNXR2713

6. b-galactosidase (LACZ), EC 3.2.1.23
   H2O + Lactose => D-Galactose + D-glucose  (cytosol)
   Genes: ECP03052935_RS04050
   MetaNetX MNXR93705

7. Galactokinase (GALK), EC 2.7.1.6
   ATP + D-Galactose => ADP + D-galactopyranose 1-phosphate + H+  (cytosol)
   Genes: ECP03052935_RS05970
   MetaNetX MNXR32659

8. Galactose-1-Phosphate Uridylyltransferase (GALT), EC 2.7.7.10, 2.7.7.64
   D-galactopyranose 1-phosphate + H+ + UTP <=> Diphosphate + UDP-D-galactose(2-)  (cytosol)
   Genes: ECP03052935_RS05975
   Rhea 14212; KEGG R00502; MetaNetX MNXR100014

9. UDPglucose 4-Epimerase (UDPG4E), EC 5.1.3.2
   UDPglucose <=> UDP-D-galactose(2-)  (cytosol)
   Genes: ECP03052935_RS05980
   KEGG R00291; MetaNetX MNXR105057

10. UDPglucose-Hexose-1-Phosphate Uridylyltransferase (UGLT), EC 2.7.7.12
   D-galactopyranose 1-phosphate + UDPglucose <=> D-Glucose 1-phosphate + UDP-D-galactose(2-)  (cytosol)
   KEGG R00955; MetaNetX MNXR105090

11. UTP-Glucose-1-Phosphate Uridylyltransferase (GALU), EC 2.7.7.9
   D-Glucose 1-phosphate + H+ + UTP <=> Diphosphate + UDPglucose  (cytosol)
   Genes: ECP03052935_RS13830 or ECP03052935_RS09350
   MetaNetX MNXR69105

Genes: ECP03052935_RS22385, ECP03052935_RS22380, ECP03052935_RS22375, ECP03052935_RS05970, ECP03052935_RS05975, ECP03052935_RS13830, ECP03052935_RS09350, ECP03052935_RS14070, ECP03052935_RS04050, ECP03052935_RS19885, ECP03052935_RS05980